A KEGG organism pathway
Organism: Cellulophaga lytica DSM 7489 (Prokaryotes > Bacteria > Bacteroidota > Cellulophaga)
The steps and any description are KEGG's general ones. This genome's genes are matched to them by orthology.

Reaction sequence 1 (genes listed for only part of it):
(1) GTP => 2,5-Diamino-6-(5-phospho-D-ribosylamino)pyrimidin-4(3H)-one. GTP + 4 H2O <=> Formate + 2,5-Diamino-6-(5-phospho-D-ribosylamino)pyrimidin-4(3H)-one + 2 Orthophosphate (R00425, EC 3.5.4.25). Catalysed by 3,4-dihydroxy 2-butanone 4-phosphate synthase / GTP cyclohydrolase II: Celly_3037.
(2) 2,5-Diamino-6-(5-phospho-D-ribosylamino)pyrimidin-4(3H)-one => 5-Amino-6-(5'-phosphoribosylamino)uracil. 2,5-Diamino-6-(5-phospho-D-ribosylamino)pyrimidin-4(3H)-one + H2O <=> 5-Amino-6-(5'-phosphoribosylamino)uracil + Ammonia (R03459, EC 3.5.4.26). Catalysed by diaminohydroxyphosphoribosylaminopyrimidine deaminase / 5-amino-6-(5-phosphoribosylamino)uracil reductase: Celly_3299.
(3) 5-Amino-6-(5'-phosphoribosylamino)uracil => 5-Amino-6-(5'-phospho-D-ribitylamino)uracil. 5-Amino-6-(5'-phospho-D-ribitylamino)uracil + NADP+ <=> 5-Amino-6-(5'-phosphoribosylamino)uracil + NADPH + H+ (R03458, EC 1.1.1.193). Catalysed by diaminohydroxyphosphoribosylaminopyrimidine deaminase / 5-amino-6-(5-phosphoribosylamino)uracil reductase: Celly_3299.
(4) 5-Amino-6-(5'-phospho-D-ribitylamino)uracil => 5-Amino-6-(1-D-ribitylamino)uracil. Reaction R07280. No gene is listed for this step.
(5) New starting compound: D-Ribulose 5-phosphate => L-3,4-Dihydroxybutan-2-one 4-phosphate. D-Ribulose 5-phosphate <=> L-3,4-Dihydroxybutan-2-one 4-phosphate + Formate (R07281, EC 4.1.99.12). Catalysed by 3,4-dihydroxy 2-butanone 4-phosphate synthase / GTP cyclohydrolase II: Celly_3037.
(6) 5-Amino-6-(1-D-ribitylamino)uracil + L-3,4-Dihydroxybutan-2-one 4-phosphate => 6,7-Dimethyl-8-(D-ribityl)lumazine. 5-Amino-6-(1-D-ribitylamino)uracil + L-3,4-Dihydroxybutan-2-one 4-phosphate <=> 6,7-Dimethyl-8-(D-ribityl)lumazine + 2 H2O + Orthophosphate (R04457, EC 2.5.1.78). Catalysed by 6,7-dimethyl-8-ribityllumazine synthase: Celly_0259.
(7) 6,7-Dimethyl-8-(D-ribityl)lumazine => Riboflavin. 2 6,7-Dimethyl-8-(D-ribityl)lumazine <=> Riboflavin + 5-Amino-6-(1-D-ribitylamino)uracil (R00066, EC 2.5.1.9). Catalysed by riboflavin synthase: Celly_1272.
(8) Riboflavin => FMN. ATP + Riboflavin <=> ADP + FMN (R00549, EC 2.7.1.26). Catalysed by riboflavin kinase / FMN adenylyltransferase: Celly_1769.
(9) FMN => FAD. ATP + FMN <=> Diphosphate + FAD (R00161, EC 2.7.7.2). Catalysed by riboflavin kinase / FMN adenylyltransferase: Celly_1769.

The pathway described above: Riboflavin metabolism - Cellulophaga lytica DSM 7489
KEGG pathway cly00740
Class: Metabolism > Metabolism of cofactors and vitamins
